Comamonas testosteroni S28 (Dengtongchu/Genome-metabolic-model): Other Amino Acid Metabolism
Organism: Comamonas testosteroni
5 reactions and 5 genes.
The model file names no subsystems; reactions are grouped by the subsystem or pathway that their identifiers have in BiGG, VMH, KEGG or MetaCyc, so a group may be only a fragment of its pathway.

1. 4 acetamidobutyrate deacetylase, EC 3.5.1.63
   4 Acetamidobutanoate + H2O => 4-Aminobutanoate + Acetate  (cytosol)

2. Amidase, EC 3.5.1.4
   Acetamide + H2O => Acetate + Ammonium  (cytosol)
   Genes: NODE_7_length_346203_cov_62_913408_227 or NODE_7_length_346203_cov_62_913408_228

3. Choline dehydrogenase, EC 1.1.1.1
   Choline + NAD+ => Betaine aldehyde + H+ + NADH  (cytosol)
   Genes: NODE_14_length_138335_cov_53_712231_6 or NODE_5_length_373865_cov_75_015959_321

4. G glutamyltransferase, EC 2.3.2.2
   L-Alanine + Reduced glutathione => Cys Gly + 5 L Glutamyl L alanine  (cytosol)
   Genes: NODE_3_length_556837_cov_78_686159_354

5. NH4OH dissociation
   H+ + Ammonium hydroxide <=> H2O + Ammonium  (cytosol)

Genes: NODE_7_length_346203_cov_62_913408_227, NODE_7_length_346203_cov_62_913408_228, NODE_14_length_138335_cov_53_712231_6, NODE_5_length_373865_cov_75_015959_321, NODE_3_length_556837_cov_78_686159_354